Transport [c, erm] in Saccharomyces cerevisiae S288C
Subsystem of The Consensus Genome-Scale Metabolic Model of Yeast (hongzhonglu/digital_cell_course), a genome-scale metabolic model of Saccharomyces cerevisiae S288C. It holds 72 reactions and 3 genes.

reaction | equation | compartment | EC | gene rule | PMID
r_3508: laurate transport, cytoplasm-ER membrane | laurate [cytoplasm] <=> laurate [endoplasmic reticulum membrane] | several | - | - | -
r_3509: myristate transport, cytoplasm-ER membrane | myristate [cytoplasm] <=> myristate [endoplasmic reticulum membrane] | several | - | - | -
r_3510: palmitate transport, cytoplasm-ER membrane | palmitate [cytoplasm] <=> palmitate [endoplasmic reticulum membrane] | several | - | - | -
r_3511: palmitoleate transport, cytoplasm-ER membrane | palmitoleate [cytoplasm] <=> palmitoleate [endoplasmic reticulum membrane] | several | - | - | -
r_3512: stearate transport, cytoplasm-ER membrane | stearate [cytoplasm] <=> stearate [endoplasmic reticulum membrane] | several | - | - | -
r_3513: oleate transport, cytoplasm-ER membrane | oleate [cytoplasm] <=> oleate [endoplasmic reticulum membrane] | several | - | - | -
r_3514: malonyl-CoA transport, cytoplasm-ER membrane | malonyl-CoA [cytoplasm] <=> malonyl-CoA [endoplasmic reticulum membrane] | several | - | - | -
r_3515: lauroyl-CoA transport, cytoplasm-ER membrane | lauroyl-CoA [cytoplasm] <=> lauroyl-CoA [endoplasmic reticulum membrane] | several | - | - | -
r_3516: myristoyl-CoA transport, cytoplasm-ER membrane | myristoyl-CoA [cytoplasm] <=> myristoyl-CoA [endoplasmic reticulum membrane] | several | - | - | -
r_3517: palmitoyl-CoA transport, cytoplasm-ER membrane | palmitoyl-CoA [cytoplasm] <=> palmitoyl-CoA [endoplasmic reticulum membrane] | several | - | - | -
r_3518: palmitoleoyl-CoA transport, cytoplasm-ER membrane | palmitoleoyl-CoA(4-) [cytoplasm] <=> palmitoleoyl-CoA(4-) [endoplasmic reticulum membrane] | several | - | - | -
r_3519: stearoyl-CoA transport, cytoplasm-ER membrane | stearoyl-CoA [cytoplasm] <=> stearoyl-CoA [endoplasmic reticulum membrane] | several | - | - | -
r_3520: oleoyl-CoA transport, cytoplasm-ER membrane | oleoyl-CoA [cytoplasm] <=> oleoyl-CoA [endoplasmic reticulum membrane] | several | - | - | -
r_3521: icosanoyl-CoA transport, cytoplasm-ER membrane | icosanoyl-CoA [cytoplasm] <=> icosanoyl-CoA [endoplasmic reticulum membrane] | several | - | - | -
r_3522: docosanoyl-CoA transport, cytoplasm-ER membrane | docosanoyl-CoA [cytoplasm] <=> docosanoyl-CoA [endoplasmic reticulum membrane] | several | - | - | -
r_3523: tetracosanoyl-CoA transport, cytoplasm-ER membrane | tetracosanoyl-CoA [cytoplasm] <=> tetracosanoyl-CoA [endoplasmic reticulum membrane] | several | - | - | -
r_3524: hexacosanoyl-CoA transport, cytoplasm-ER membrane | hexacosanoyl-CoA [cytoplasm] <=> hexacosanoyl-CoA [endoplasmic reticulum membrane] | several | - | - | -
r_3525: H+ transport, cytoplasm-ER membrane | H+ [cytoplasm] <=> H+ [endoplasmic reticulum membrane] | several | - | - | -
r_3526: H2O transport, cytoplasm-ER membrane | H2O [cytoplasm] <=> H2O [endoplasmic reticulum membrane] | several | - | AQY2 [YLL052C] or AQY1 [YPR192W] | -
r_3527: CO2 transport, cytoplasm-ER membrane | carbon dioxide [cytoplasm] <=> carbon dioxide [endoplasmic reticulum membrane] | several | - | - | -
r_3528: coenzyme A transport, cytoplasm-ER membrane | coenzyme A [cytoplasm] <=> coenzyme A [endoplasmic reticulum membrane] | several | - | - | -
r_3529: NADPH transport, cytoplasm-ER membrane | NADPH [cytoplasm] <=> NADPH [endoplasmic reticulum membrane] | several | - | - | -
r_3530: NADP(+) transport, cytoplasm-ER membrane | NADP(+) [cytoplasm] <=> NADP(+) [endoplasmic reticulum membrane] | several | - | - | -
r_3531: O2 transport, cytoplasm-ER membrane | oxygen [cytoplasm] <=> oxygen [endoplasmic reticulum membrane] | several | - | - | -
r_3532: NADH transport, cytoplasm-ER membrane | NADH [cytoplasm] <=> NADH [endoplasmic reticulum membrane] | several | - | - | -
r_3533: NAD transport, cytoplasm-ER membrane | NAD [cytoplasm] <=> NAD [endoplasmic reticulum membrane] | several | - | - | -
r_3534: glycerol 3-phosphate transport, cytoplasm-ER membrane | glycerol 3-phosphate [cytoplasm] <=> glycerol 3-phosphate [endoplasmic reticulum membrane] | several | - | - | -
r_3535: dihydroxyacetone phosphate transport, cytoplasm-ER membrane | dihydroxyacetone phosphate [cytoplasm] <=> dihydroxyacetone phosphate [endoplasmic reticulum membrane] | several | - | - | -
r_3536: diphosphate transport, cytoplasm-ER membrane | diphosphate [cytoplasm] <=> diphosphate [endoplasmic reticulum membrane] | several | - | - | -
r_3537: phosphate transport, cytoplasm-ER membrane | phosphate [cytoplasm] <=> phosphate [endoplasmic reticulum membrane] | several | - | - | -
r_3538: CTP transport, cytoplasm-ER membrane | CTP [cytoplasm] <=> CTP [endoplasmic reticulum membrane] | several | - | - | -
r_3539: CDP transport, cytoplasm-ER membrane | CDP [cytoplasm] <=> CDP [endoplasmic reticulum membrane] | several | - | - | -
r_3540: CMP transport, cytoplasm-ER membrane | CMP [cytoplasm] <=> CMP [endoplasmic reticulum membrane] | several | - | - | -
r_3541: CDP-ethanolamine transport, cytoplasm-ER membrane | CDP-ethanolamine [cytoplasm] <=> CDP-ethanolamine [endoplasmic reticulum membrane] | several | - | - | -
r_3542: CDP-choline transport, cytoplasm-ER membrane | CDP-choline [cytoplasm] <=> CDP-choline [endoplasmic reticulum membrane] | several | - | - | -
r_3543: ATP transport, cytoplasm-ER membrane | ATP [cytoplasm] <=> ATP [endoplasmic reticulum membrane] | several | - | - | -
r_3544: AMP transport, cytoplasm-ER membrane | AMP [cytoplasm] <=> AMP [endoplasmic reticulum membrane] | several | - | - | -
r_3545: L-serine transport, cytoplasm-ER membrane | L-serine [cytoplasm] <=> L-serine [endoplasmic reticulum membrane] | several | - | GAP1 [YKR039W] | -
r_3546: myo-inositol transport, cytoplasm-ER membrane | myo-inositol [cytoplasm] <=> myo-inositol [endoplasmic reticulum membrane] | several | - | - | -
r_3547: S-adenosyl-L-methionine transport, cytoplasm-ER membrane | S-adenosyl-L-methionine [cytoplasm] <=> S-adenosyl-L-methionine [endoplasmic reticulum membrane] | several | - | - | -
r_3548: S-adenosyl-L-homocysteine transport, cytoplasm-ER membrane | S-adenosyl-L-homocysteine [cytoplasm] <=> S-adenosyl-L-homocysteine [endoplasmic reticulum membrane] | several | - | - | -
r_3549: episterol transport, cytoplasm-ER membrane | episterol [cytoplasm] <=> episterol [endoplasmic reticulum membrane] | several | - | - | -
r_3550: fecosterol transport, cytoplasm-ER membrane | fecosterol [cytoplasm] <=> fecosterol [endoplasmic reticulum membrane] | several | - | - | -
r_3551: lanosterol transport, cytoplasm-ER membrane | lanosterol [cytoplasm] <=> lanosterol [endoplasmic reticulum membrane] | several | - | - | -
r_3552: ergosterol transport, cytoplasm-ER membrane | ergosterol [cytoplasm] <=> ergosterol [endoplasmic reticulum membrane] | several | - | - | -
r_3553: zymosterol transport, cytoplasm-ER membrane | zymosterol [cytoplasm] <=> zymosterol [endoplasmic reticulum membrane] | several | - | - | -
r_3554: diglyceride (1-16:0, 2-16:1) transport, cytoplasm-ER membrane | diglyceride (1-16:0, 2-16:1) [cytoplasm] <=> diglyceride (1-16:0, 2-16:1) [endoplasmic reticulum membrane] | several | - | - | -
r_3555: diglyceride (1-16:1, 2-16:1) transport, cytoplasm-ER membrane | diglyceride (1-16:1, 2-16:1) [cytoplasm] <=> diglyceride (1-16:1, 2-16:1) [endoplasmic reticulum membrane] | several | - | - | -
r_3556: diglyceride (1-18:0, 2-16:1) transport, cytoplasm-ER membrane | diglyceride (1-18:0, 2-16:1) [cytoplasm] <=> diglyceride (1-18:0, 2-16:1) [endoplasmic reticulum membrane] | several | - | - | -
r_3557: diglyceride (1-18:1, 2-16:1) transport, cytoplasm-ER membrane | diglyceride (1-18:1, 2-16:1) [cytoplasm] <=> diglyceride (1-18:1, 2-16:1) [endoplasmic reticulum membrane] | several | - | - | -
r_3558: diglyceride (1-16:0, 2-18:1) transport, cytoplasm-ER membrane | diglyceride (1-16:0, 2-18:1) [cytoplasm] <=> diglyceride (1-16:0, 2-18:1) [endoplasmic reticulum membrane] | several | - | - | -
r_3559: diglyceride (1-16:1, 2-18:1) transport, cytoplasm-ER membrane | diglyceride (1-16:1, 2-18:1) [cytoplasm] <=> diglyceride (1-16:1, 2-18:1) [endoplasmic reticulum membrane] | several | - | - | -
r_3560: diglyceride (1-18:0, 2-18:1) transport, cytoplasm-ER membrane | diglyceride (1-18:0, 2-18:1) [cytoplasm] <=> diglyceride (1-18:0, 2-18:1) [endoplasmic reticulum membrane] | several | - | - | -
r_3561: diglyceride (1-18:1, 2-18:1) transport, cytoplasm-ER membrane | diglyceride (1-18:1, 2-18:1) [cytoplasm] <=> diglyceride (1-18:1, 2-18:1) [endoplasmic reticulum membrane] | several | - | - | -
r_3562: 1-phosphatidyl-1D-myo-inositol (1-16:0, 2-16:1) transport, cytoplasm-ER membrane | 1-phosphatidyl-1D-myo-inositol (1-16:0, 2-16:1) [cytoplasm] <=> 1-phosphatidyl-1D-myo-inositol (1-16:0, 2-16:1) [endoplasmic reticulum membrane] | several | - | - | -
r_3563: 1-phosphatidyl-1D-myo-inositol (1-16:1, 2-16:1) transport, cytoplasm-ER membrane | 1-phosphatidyl-1D-myo-inositol (1-16:1, 2-16:1) [cytoplasm] <=> 1-phosphatidyl-1D-myo-inositol (1-16:1, 2-16:1) [endoplasmic reticulum membrane] | several | - | - | -
r_3564: 1-phosphatidyl-1D-myo-inositol (1-18:0, 2-16:1) transport, cytoplasm-ER membrane | 1-phosphatidyl-1D-myo-inositol (1-18:0, 2-16:1) [cytoplasm] <=> 1-phosphatidyl-1D-myo-inositol (1-18:0, 2-16:1) [endoplasmic reticulum membrane] | several | - | - | -
r_3565: 1-phosphatidyl-1D-myo-inositol (1-18:1, 2-16:1) transport, cytoplasm-ER membrane | 1-phosphatidyl-1D-myo-inositol (1-18:1, 2-16:1) [cytoplasm] <=> 1-phosphatidyl-1D-myo-inositol (1-18:1, 2-16:1) [endoplasmic reticulum membrane] | several | - | - | -
r_3566: 1-phosphatidyl-1D-myo-inositol (1-16:0, 2-18:1) transport, cytoplasm-ER membrane | 1-phosphatidyl-1D-myo-inositol (1-16:0, 2-18:1) [cytoplasm] <=> 1-phosphatidyl-1D-myo-inositol (1-16:0, 2-18:1) [endoplasmic reticulum membrane] | several | - | - | -
r_3567: 1-phosphatidyl-1D-myo-inositol (1-16:1, 2-18:1) transport, cytoplasm-ER membrane | 1-phosphatidyl-1D-myo-inositol (1-16:1, 2-18:1) [cytoplasm] <=> 1-phosphatidyl-1D-myo-inositol (1-16:1, 2-18:1) [endoplasmic reticulum membrane] | several | - | - | -
r_3568: 1-phosphatidyl-1D-myo-inositol (1-18:0, 2-18:1) transport, cytoplasm-ER membrane | 1-phosphatidyl-1D-myo-inositol (1-18:0, 2-18:1) [cytoplasm] <=> 1-phosphatidyl-1D-myo-inositol (1-18:0, 2-18:1) [endoplasmic reticulum membrane] | several | - | - | -
r_3569: 1-phosphatidyl-1D-myo-inositol (1-18:1, 2-18:1) transport, cytoplasm-ER membrane | 1-phosphatidyl-1D-myo-inositol (1-18:1, 2-18:1) [cytoplasm] <=> 1-phosphatidyl-1D-myo-inositol (1-18:1, 2-18:1) [endoplasmic reticulum membrane] | several | - | - | -
r_3570: sn-glycero-3-phosphocholine transport, ER membrane-cytoplasm | sn-glycero-3-phosphocholine [endoplasmic reticulum membrane] <=> sn-glycero-3-phosphocholine [cytoplasm] | several | - | - | -
r_3973: ergosterol ester transport, ER membrane-cytoplasm | ergosterol ester backbone [endoplasmic reticulum membrane] <=> ergosterol ester backbone [cytoplasm] | several | - | - | -
r_3987: phosphatidyl-L-serine transport, ER membrane-cytoplasm | phosphatidyl-L-serine backbone [endoplasmic reticulum membrane] <=> phosphatidyl-L-serine backbone [cytoplasm] | several | - | - | -
r_3996: phosphatidylcholine transport, ER membrane-cytoplasm | phosphatidylcholine backbone [endoplasmic reticulum membrane] <=> phosphatidylcholine backbone [cytoplasm] | several | - | - | -
r_4005: phosphatidylethanolamine transport, ER membrane-cytoplasm | phosphatidylethanolamine backbone [endoplasmic reticulum membrane] <=> phosphatidylethanolamine backbone [cytoplasm] | several | - | - | -
r_4038: triglyceride transport, ER membrane-cytoplasm | triglyceride backbone [endoplasmic reticulum membrane] <=> triglyceride backbone [cytoplasm] | several | - | - | -
r_4057: phosphatidate transport | phosphatidate backbone [endoplasmic reticulum membrane] => phosphatidate backbone [cytoplasm] | several | - | - | -
r_4058: diglyceride transport | diglyceride backbone [endoplasmic reticulum membrane] => diglyceride backbone [cytoplasm] | several | - | - | -
r_4059: sn-2-acyl-1-lysophosphatidylinositol transport | sn-2-acyl-1-lysophosphatidylinositol backbone [endoplasmic reticulum membrane] => sn-2-acyl-1-lysophosphatidylinositol backbone [cytoplasm] | several | - | - | -
r_4624: ATP transport | ATP [cytoplasm] + ADP [endoplasmic reticulum membrane] <=> ADP [cytoplasm] + ATP [endoplasmic reticulum membrane] | several | 2.7.4.6 | - | -